# Cardiolipin Biosynthesis CL(22:5(4Z,7Z,10Z,13Z,16Z)/22:5(7Z,10Z,13Z,16Z,19Z)/18:1(9Z)/16:0) (SMP0342055)

Organism: Mus musculus
Category: Metabolite Pathway / Metabolic

## Summary
Cardiolipin (CL) is an important component of the inner mitochondrial membrane where it constitutes about 20% of the total lipid composition. It is essential for the optimal function of numerous enzymes that are involved in mitochondrial energy metabolism (Wikipedia). Cardiolipin biosynthesis occurs mainly in the mitochondria, but there also exists an alternative synthesis route for CDP-diacylglycerol that takes place in the endoplasmic reticulum. This second route may supplement this pathway. All membrane-localized enzymes are coloured dark green in the image. First, dihydroxyacetone phosphate (or glycerone phosphate) from glycolysis is used by the cytosolic enzyme glycerol-3-phosphate dehydrogenase [NAD(+)] to synthesize sn-glycerol 3-phosphate. Second, the mitochondrial outer membrane enzyme glycerol-3-phosphate acyltransferase esterifies an acyl-group to the sn-1 position of sn-glycerol 3-phosphate to form 1-acyl-sn-glycerol 3-phosphate (lysophosphatidic acid or LPA). Third, the enzyme 1-acyl-sn-glycerol-3-phosphate acyltransferase converts LPA into phosphatidic acid (PA or 1,2-diacyl-sn-glycerol 3-phosphate) by esterifying an acyl-group to the sn-2 position of the glycerol backbone. PA is then transferred to the inner mitochondrial membrane to continue cardiolipin synthesis. Fourth, magnesium-dependent phosphatidate cytidylyltransferase catalyzes the conversion of PA into CDP-diacylglycerol. Fifth, CDP-diacylglycerol--glycerol-3-phosphate 3-phosphatidyltransferase synthesizes phosphatidylglycerophosphate (PGP). Sixth, phosphatidylglycerophosphatase and protein-tyrosine phosphatase dephosphorylates PGP to form phosphatidylglycerol (PG). Last, cardiolipin synthase catalyzes the synthesis of cardiolipin by transferring a phosphatidyl group from a second CDP-diacylglycerol to PG. It requires a divalent metal cation cofactor.

## References
PMID 3027100, PMID 3755721, PMID 3015943, PMID 1721057, PMID 16682971, PMID 16141072